One subsystem of SRR9206047.asm1 (Gibbons-Lab/2021_microbiome_course_data), a genome-scale metabolic model of an organism or community that the file does not name: 6 reactions and 1 gene.
The model file names no subsystems; reactions are grouped by the subsystem or pathway that their identifiers have in BiGG, VMH, KEGG or MetaCyc, so a group may be only a fragment of its pathway.

reaction | equation | compartment | EC | gene rule | PMID
Betaine-aldehyde dehydrogenase | Betaine aldehyde + H2O + NADP+ => Glycine betaine + 2 H+ + NADPH | cytosol | 1.2.1.8 | - | -
CHOLINE-SULFATASE-RXN | Choline sulfate + H2O => Choline + H+ + Sulfate | cytosol | 3.1.6.6 | k141_27_91 | -
Carnitine 3 dehydrogenase | L-Carnitine + NAD+ => 3 dehydrocarnitine + H+ + NADH | cytosol | - | - | -
3 oxoacid CoA transferase  Succinyl CoA dehydrocarnitine | 3 dehydrocarnitine + Succinyl-CoA => 3 dehydrocarnitine coenzyme A + Succinate | cytosol | - | - | -
Glycine betaine CoA C acetyltransferase | CoA + 3 dehydrocarnitine coenzyme A <=> Acetyl-CoA + Glycine betaine coenzyme A | cytosol | - | - | -
Glycine betaine CoA thioesterase | Glycine betaine coenzyme A + H2O => CoA + Glycine betaine + H+ | cytosol | - | - | -

Subsystem: Alternate Carbon and Nitrogen source, Amines and Polyamines Metabolism